Cardiolipin Biosynthesis CL(22:6(4Z,7Z,10Z,13Z,16Z,19Z)/16:1(9Z)/16:0/22:5(4Z,7Z,10Z,13Z,16Z)) (SMP0237132)

Organism: Homo sapiens
Category: Metabolite Pathway / Metabolic

Description:
Cardiolipin (CL) is an important component of the inner mitochondrial membrane where it constitutes about 20% of the total lipid composition. It is essential for the optimal function of numerous enzymes that are involved in mitochondrial energy metabolism (Wikipedia). Cardiolipin biosynthesis occurs mainly in the mitochondria, but there also exists an alternative synthesis route for CDP-diacylglycerol that takes place in the endoplasmic reticulum. This second route may supplement this pathway. All membrane-localized enzymes are coloured dark green in the image. First, dihydroxyacetone phosphate (or glycerone phosphate) from glycolysis is used by the cytosolic enzyme glycerol-3-phosphate dehydrogenase [NAD(+)] to synthesize sn-glycerol 3-phosphate. Second, the mitochondrial outer membrane enzyme glycerol-3-phosphate acyltransferase esterifies an acyl-group to the sn-1 position of sn-glycerol 3-phosphate to form 1-acyl-sn-glycerol 3-phosphate (lysophosphatidic acid or LPA). Third, the enzyme 1-acyl-sn-glycerol-3-phosphate acyltransferase converts LPA into phosphatidic acid (PA or 1,2-diacyl-sn-glycerol 3-phosphate) by esterifying an acyl-group to the sn-2 position of the glycerol backbone. PA is then transferred to the inner mitochondrial membrane to continue cardiolipin synthesis. Fourth, magnesium-dependent phosphatidate cytidylyltransferase catalyzes the conversion of PA into CDP-diacylglycerol. Fifth, CDP-diacylglycerol--glycerol-3-phosphate 3-phosphatidyltransferase synthesizes phosphatidylglycerophosphate (PGP). Sixth, phosphatidylglycerophosphatase and protein-tyrosine phosphatase dephosphorylates PGP to form phosphatidylglycerol (PG). Last, cardiolipin synthase catalyzes the synthesis of cardiolipin by transferring a phosphatidyl group from a second CDP-diacylglycerol to PG. It requires a divalent metal cation cofactor.

Reactions among these elements:
1. Dihydroxyacetone phosphate + NADH => Glycerol 3-phosphate + NAD; enzyme: Glycerol-3-phosphate dehydrogenase [NAD(+)], cytoplasmic (GPD1)
2. Docosahexaenoyl-CoA + Glycerol 3-phosphate => Coenzyme A + LysoPA(22:6(4Z,7Z,10Z,13Z,16Z,19Z)/0:0); enzyme: Glycerol-3-phosphate acyltransferase (GPAM)
3. LysoPA(22:6(4Z,7Z,10Z,13Z,16Z,19Z)/0:0) + Palmitoleyl-CoA => PA(22:6(4Z,7Z,10Z,13Z,16Z,19Z)/16:1(9Z)) + Coenzyme A; enzyme: 1-Acyl-sn-glycerol-3-phosphate acyltransferase epsilon (AGPAT5)
4. Cytidine triphosphate + PA(22:6(4Z,7Z,10Z,13Z,16Z,19Z)/16:1(9Z)) => Pyrophosphate + CDP-DG(22:6(4Z,7Z,10Z,13Z,16Z,19Z)/16:1(9Z)); enzyme: Phosphatidate cytidylyltransferase 2 (CDS2)
5. CDP-DG(22:6(4Z,7Z,10Z,13Z,16Z,19Z)/16:1(9Z)) + Glycerol 3-phosphate => PGP(22:6(4Z,7Z,10Z,13Z,16Z,19Z)/16:1(9Z)) + Cytidine monophosphate; enzyme: CDP-diacylglycerol--glycerol-3-phosphate 3-phosphatidyltransferase, mitochondrial (PGS1)

Proteins:
Glycerol-3-phosphate dehydrogenase [NAD(+)], cytoplasmic (GPD1, P21695); 1-Acyl-sn-glycerol-3-phosphate acyltransferase epsilon (AGPAT5, Q9NUQ2); Phosphatidate cytidylyltransferase 2 (CDS2, O95674); CDP-diacylglycerol--glycerol-3-phosphate 3-phosphatidyltransferase, mitochondrial (PGS1, Q32NB8); Phosphatidylglycerophosphatase and protein-tyrosine phosphatase 1 (PTPMT1, Q8WUK0); Cardiolipin synthase (CRLS1, Q9UJA2); Glycerol-3-phosphate acyltransferase

Genes in the diagram:
GPAM

Metabolites:
CDP-DG(16:0/22:5(4Z,7Z,10Z,13Z,16Z)); CDP-DG(22:6(4Z,7Z,10Z,13Z,16Z,19Z)/16:1(9Z)); Coenzyme A; Cytidine monophosphate; Cytidine triphosphate; Dihydroxyacetone phosphate; Docosahexaenoyl-CoA; Glycerol 3-phosphate; Hydrogen Ion; LysoPA(22:6(4Z,7Z,10Z,13Z,16Z,19Z)/0:0); NAD; NADH; PA(22:6(4Z,7Z,10Z,13Z,16Z,19Z)/16:1(9Z)); Palmitoleyl-CoA; PG(16:0/16:0); PGP(22:6(4Z,7Z,10Z,13Z,16Z,19Z)/16:1(9Z)); Phosphate; Pyrophosphate; Water

References:
PMID 16678169, PMID 21173190, PMID 22409430, PMID 18238778, PMID 16460752, PMID 24549054, PMID 7772607, PMID 14702039, PMID 17974005